# Cardiolipin Biosynthesis CL(16:0/22:5(4Z,7Z,10Z,13Z,16Z)/22:5(7Z,10Z,13Z,16Z,19Z)/22:5(7Z,10Z,13Z,16Z,19Z)) (SMP0077590, PW078606)

Organism: Bos taurus
Category: Metabolic

## Description
Cardiolipin (CL) is an important component of the inner mitochondrial membrane where it constitutes about 20% of the total lipid composition. It is essential for the optimal function of numerous enzymes that are involved in mitochondrial energy metabolism. (Wikipedia) Cardiolipin biosynthesis occurs mainly in the mitochondria, but there also exists an alternative synthesis route for CDP-diacylglycerol that takes place in the endoplasmic reticulum. This second route may supplement this pathway. All membrane-localized enzymes are coloured dark green in the image. First, dihydroxyacetone phosphate (or glycerone phosphate) from glycolysis is used by the cytosolic enzyme glycerol-3-phosphate dehydrogenase [NAD(+)] to synthesize sn-glycerol 3-phosphate. Second, the mitochondrial outer membrane enzyme glycerol-3-phosphate acyltransferase esterifies an acyl-group to the sn-1 position of sn-glycerol 3-phosphate to form 1-acyl-sn-glycerol 3-phosphate (lysophosphatidic acid or LPA). Third, the enzyme 1-acyl-sn-glycerol-3-phosphate acyltransferase converts LPA into phosphatidic acid (PA or 1,2-diacyl-sn-glycerol 3-phosphate) by esterifying an acyl-group to the sn-2 position of the glycerol backbone. PA is then transferred to the inner mitochondrial membrane to continue cardiolipin synthesis. Fourth, magnesium-dependent phosphatidate cytidylyltransferase catalyzes the conversion of PA into CDP-diacylglycerol. Fifth, CDP-diacylglycerol--glycerol-3-phosphate 3-phosphatidyltransferase synthesizes phosphatidylglycerophosphate (PGP). Sixth, phosphatidylglycerophosphatase and protein-tyrosine phosphatase dephosphorylates PGP to form phosphatidylglycerol (PG). Last, cardiolipin synthase catalyzes the synthesis of cardiolipin by transferring a phosphatidyl group from a second CDP-diacylglycerol to PG. It requires a divalent metal cation cofactor.

## Reactions
1. NADH + Dihydroxyacetone phosphate + Hydrogen Ion => NAD + Glycerol 3-phosphate; enzyme: Glycerol-3-phosphate dehydrogenase [NAD(+)], cytoplasmic (GPD1)
2. Palmityl-CoA + Glycerol 3-phosphate => Coenzyme A + LPA(16:0/0:0); enzyme: Dihydroxyacetone phosphate acyltransferase (GNPAT)
3. Osbondoyl-CoA + LPA(16:0/0:0) => Coenzyme A + PA(16:0/22:5(4Z,7Z,10Z,13Z,16Z)); enzyme: 1-acyl-sn-glycerol-3-phosphate acyltransferase delta (AGPAT4)
4. Transport: PA(16:0/22:5(4Z,7Z,10Z,13Z,16Z)) [Mitochondrial Outer Membrane] => PA(16:0/22:5(4Z,7Z,10Z,13Z,16Z)) [Mitochondrial Inner Membrane]
5. PA(16:0/22:5(4Z,7Z,10Z,13Z,16Z)) + Cytidine triphosphate => CDP-DG(16:0/22:5(4Z,7Z,10Z,13Z,16Z)) + Pyrophosphate; enzyme: Phosphatidate cytidylyltransferase 2 (CDS2); EC 2.7.7.41
6. CDP-DG(16:0/22:5(4Z,7Z,10Z,13Z,16Z)) + Glycerol 3-phosphate => Cytidine monophosphate + PGP(16:0/22:5(4Z,7Z,10Z,13Z,16Z)); enzyme: CDP-diacylglycerol--glycerol-3-phosphate 3-phosphatidyltransferase, mitochondrial (PGS1); EC 2.7.8.5
7. Water + PGP(16:0/22:5(4Z,7Z,10Z,13Z,16Z)) => PG(16:0/22:5(4Z,7Z,10Z,13Z,16Z)) + Phosphate; enzyme: Protein tyrosine phosphatase, mitochondrial 1 (PTPMT1)
8. CDP-DG(22:5(7Z,10Z,13Z,16Z,19Z)/22:5(7Z,10Z,13Z,16Z,19Z)) + PG(16:0/22:5(4Z,7Z,10Z,13Z,16Z)) => Cytidine monophosphate + CL(16:0/22:5(4Z,7Z,10Z,13Z,16Z)/22:5(7Z,10Z,13Z,16Z,19Z)/22:5(7Z,10Z,13Z,16Z,19Z)); enzyme: CRLS1 protein (CRLS1)

## Linked pathways
Glycolysis via Dihydroxyacetone phosphate

## Proteins
Glycerol-3-phosphate dehydrogenase [NAD(+)], cytoplasmic (GPD1, Q5EA88); Phosphatidate cytidylyltransferase 2 (CDS2, A0JNC1); Dihydroxyacetone phosphate acyltransferase (GNPAT, A4IF87); CDP-diacylglycerol--glycerol-3-phosphate 3-phosphatidyltransferase, mitochondrial (PGS1, Q2KJ28); CRLS1 protein (CRLS1, A5PJS7); Protein tyrosine phosphatase, mitochondrial 1 (PTPMT1, Q2NKZ7); 1-acyl-sn-glycerol-3-phosphate acyltransferase delta (AGPAT4, Q5E9R2)

## Metabolites
CDP-DG(16:0/22:5(4Z,7Z,10Z,13Z,16Z)); CDP-DG(22:5(7Z,10Z,13Z,16Z,19Z)/22:5(7Z,10Z,13Z,16Z,19Z)); CL(16:0/22:5(4Z,7Z,10Z,13Z,16Z)/22:5(7Z,10Z,13Z,16Z,19Z)/22:5(7Z,10Z,13Z,16Z,19Z)); Coenzyme A; Cytidine monophosphate; Cytidine triphosphate; Dihydroxyacetone phosphate; Glycerol 3-phosphate; Hydrogen Ion; LPA(16:0/0:0); NAD; NADH; Osbondoyl-CoA; PA(16:0/22:5(4Z,7Z,10Z,13Z,16Z)); PG(16:0/22:5(4Z,7Z,10Z,13Z,16Z)); PGP(16:0/22:5(4Z,7Z,10Z,13Z,16Z)); Palmityl-CoA; Phosphate; Pyrophosphate; Water